AGORA2 Streptococcus pneumoniae GA47976: Valine, leucine, and isoleucine metabolism
Organism: Streptococcus pneumoniae GA47976
22 reactions and 13 genes.

- (R)-2,3-Dihydroxy-3-methylbutanoate -> 3-methyl-2-oxobutanoate + H2O in the cytosol. dihydroxy-acid dehydratase (2,3-dihydroxy-3-methylbutanoate) (EC 4.2.1.9), encoded by 760850.3.2054.peg.
- 3-Carboxy-3-hydroxy-4-methylpentanoate + CoA + H+ <-> 3-methyl-2-oxobutanoate + Acetyl-CoA + H2O in the cytosol. 3-methyl-2-oxobutanoate synthase (EC 2.3.3.13, 4.1.3.12), encoded by 760850.3.1050.peg or 760850.3.1051.peg or 760850.3.1052.peg.
- 2-Oxoglutarate + L-valine <-> 3-methyl-2-oxobutanoate + L-glutamate in the cytosol. Valine Transaminase (EC 2.6.1.42, 2.6.1.6), encoded by 760850.3.830_18.peg.
- 2-Oxoglutarate + L-isoleucine <-> 3-methyl-2-oxopentanoate + L-glutamate in the cytosol. Isoleucine Transaminase (EC 2.6.1.42), encoded by 760850.3.830_18.peg.
- 3-methyl-2-oxopentanoate + CoA + NAD+ -> 2-methylbutanoyl-CoA(4-) + CO2 + NADH in the cytosol. 2-oxoisovalerate dehydrogenase (acylating; 3-methyl-2-oxopentanoate) (EC 1.2.1.25), no gene assigned.
- 2-Oxoglutarate + L-leucine <-> 4-methyl-2-oxopentanoate + L-glutamate in the cytosol. Leucine Transaminase (EC 2.6.1.42, 2.6.1.6, 2.6.1.67), encoded by 760850.3.830_18.peg.
- 4-methyl-2-oxopentanoate + CoA + NAD+ <-> CO2 + Isovaleryl-CoA + NADH in the cytosol. 2-oxoisovalerate dehydrogenase (acylating; 4-methyl-2-oxopentaoate) (EC 1.2.1.25), no gene assigned.
- D-erythro-3-Methylmalate + NAD+ -> 2-Oxobutanoate + CO2 + NADH in the cytosol. (2R,3S)-3-methylmalate:NAD+ oxidoreductase, encoded by 760850.3.1053.peg.
- 2-Oxobutanoate + Hydroxy ethyl Thiamin diphosphate <-> (S)-2-Aceto-2-hydroxybutanoate + Thiamine diphosphate in the cytosol. (S)-2-Aceto-2-hydroxybutanoate pyruvate-lyase (carboxylating) (EC 2.2.1.6), encoded by 760850.3.413_6.peg or 760850.3.414_7.peg.
- (S)-2-Aceto-2-hydroxybutanoate <-> (R)-3-Hydroxy-3-methyl-2-oxopentanoate in the cytosol. (S)-2-Aceto-2-hydroxybutanoate isomerase (EC 1.1.1.86, 5.4.99.3), encoded by SPAR109_RS05220.
- (R)-2,3-Dihydroxy-3-methylpentanoate + NADP+ <-> (R)-3-Hydroxy-3-methyl-2-oxopentanoate + H+ + NADPH in the cytosol. (R)-2,3-Dihydroxy-3-methylpentanoate:NADP+ oxidoreductase (EC 1.1.1.86), encoded by SPAR109_RS05220.
- (S)-2-Aceto-2-hydroxybutanoate + H+ + NADPH <-> (R)-2,3-Dihydroxy-3-methylpentanoate + NADP+ in the cytosol. ketol-acid reductoisomerase (2-Acetolactate) (EC 1.1.1.86), encoded by 760850.3.415.peg.
- (R)-2,3-Dihydroxy-3-methylpentanoate -> 3-methyl-2-oxopentanoate + H2O in the cytosol. Dihydroxy-acid dehydratase (2,3-dihydroxy-3-methylpentanoate) (EC 4.2.1.9), encoded by 760850.3.2054.peg.
- H+ + Pyruvate + Thiamine diphosphate -> CO2 + Hydroxy ethyl Thiamin diphosphate in the cytosol. pyruvatethiamin diphosphate acetaldehydetransferase (EC 2.2.1.6), encoded by SPAR109_RS05210 and SPAR109_RS05215.
- (S)-2-Acetolactate + Thiamine diphosphate <-> Hydroxy ethyl Thiamin diphosphate + Pyruvate in the cytosol. 2-Acetolactate pyruvate-lyase (carboxylating) (EC 2.2.1.6), encoded by 760850.3.413_6.peg or 760850.3.414_7.peg.
- 3-Carboxy-2-hydroxy-4-methylpentanoate + NAD+ <-> 3-Carboxy-4-methyl-2-oxopentanoate + H+ + NADH in the cytosol. 3-isopropylmalate dehydrogenase (EC 1.1.1.85), encoded by 760850.3.1053.peg.
- 3-Carboxy-4-methyl-2-oxopentanoate + H+ -> 4-methyl-2-oxopentanoate + CO2 in the cytosol. 2-Oxo-4-methyl-3-carboxypentanoate decarboxylation (EC 1.1.1.85), no gene assigned.
- 3-Carboxy-2-hydroxy-4-methylpentanoate <-> 2-Isopropylmaleate + H2O in the cytosol. 3-isopropylmalate dehydratase (EC 4.2.1.33), encoded by 760850.3.1055_16.peg.
- 2-Isopropylmaleate + H2O <-> 3-Carboxy-3-hydroxy-4-methylpentanoate in the cytosol. 2-isopropylmalate hydratase (EC 4.2.1.33), encoded by 760850.3.1055_16.peg.
- (R)-2,3-Dihydroxy-3-methylbutanoate + NADP+ <-> (S)-2-Acetolactate + H+ + NADPH in the cytosol. ketol-acid reductoisomerase (2,3-dihydroxy-3-methylbutanoate) (EC 1.1.1.86), encoded by 760850.3.415.peg.
- (S)-2-Acetolactate <-> 2-Oxo-3-hydroxyisovalerate in the cytosol. (S)-2-Acetolactate isomerase (EC 5.4.99.3, 1.1.1.86), encoded by 760850.3.415.peg.
- (R)-2,3-Dihydroxy-3-methylbutanoate + NADP+ <-> 2-Oxo-3-hydroxyisovalerate + H+ + NADPH in the cytosol. ketol-acid reductoisomerase (2,3-dihydroxy-3-methylbutanoate) (EC 1.1.1.86), encoded by 760850.3.415.peg.